A KEGG organism pathway
Organism: Rhizobium sp. N1341 (Prokaryotes > Bacteria > Alphaproteobacteria > Rhizobium)
Projected from a reference pathway through KEGG orthologs, so not all of it need apply to this organism.

[Genes]
  AMJ98_CH00061: 16S ribosomal RNA [K01977]
  AMJ98_CH03616: 16S ribosomal RNA [K01977]
  AMJ98_CH03970: 16S ribosomal RNA [K01977]
  AMJ98_CH00064: 23S ribosomal RNA [K01980]
  AMJ98_CH03613: 23S ribosomal RNA [K01980]
  AMJ98_CH03967: 23S ribosomal RNA [K01980]
  AMJ98_CH00065: 5S ribosomal RNA [K01985]
  AMJ98_CH03612: 5S ribosomal RNA [K01985]
  AMJ98_CH03966: 5S ribosomal RNA [K01985]
  rpsA (AMJ98_CH00099): 30S ribosomal protein S1 [K02945]
  rpsB (AMJ98_CH01975): 30S ribosomal protein S2 [K02967]
  rpsC (AMJ98_CH01717): 30S ribosomal protein S3 [K02982]
  rpsD (AMJ98_CH02367): 30S ribosomal protein S4 [K02986]
  rpsE (AMJ98_CH01728): 30S ribosomal protein S5 [K02988]
  rpsF (AMJ98_CH01488): 30S ribosomal protein S6 [K02990]
  rpsG (AMJ98_CH01707): 30S ribosomal protein S7 [K02992]
  rpsH (AMJ98_CH01725): 30S ribosomal protein S8 [K02994]
  rpsI (AMJ98_CH01600): 30S ribosomal protein S9 [K02996]
  rpsJ (AMJ98_CH01710): 30S ribosomal protein S10 [K02946]
  rpsK (AMJ98_CH01736): 30S ribosomal protein S11 [K02948]
  AMJ98_PE00631: hypothetical protein [K02948]
  rpsL (AMJ98_CH01706): 30S ribosomal protein S12 [K02950]
  rpsM (AMJ98_CH01734): 30S ribosomal protein S13 [K02952]
  rpsN (AMJ98_CH01724): 30S ribosomal protein S14 [K02954]
  rpsO (AMJ98_CH00114): 30S ribosomal protein S15 [K02956]
  rpsP (AMJ98_CH04185): 30S ribosomal protein S16 [K02959]
  rpsQ (AMJ98_CH01720): 30S ribosomal protein S17 [K02961]
  rpsR (AMJ98_CH01487): 30S ribosomal protein S18 [K02963]
  rpsS (AMJ98_CH01715): 30S ribosomal protein S19 [K02965]
  rpsT (AMJ98_CH00370): 30S ribosomal protein S20 [K02968]
  rpsU-1 (AMJ98_CH01210): 30S ribosomal protein S21 1 [K02970]
  rpsU-2 (AMJ98_CH03834): 30S ribosomal protein S21 2 [K02970]
  rpsU-3 (AMJ98_PB00276): 30S ribosomal protein S21 3 [K02970]
  rplA (AMJ98_CH01697): 50S ribosomal protein L1 [K02863]
  rplB (AMJ98_CH01714): 50S ribosomal protein L2 [K02886]
  rplC (AMJ98_CH01711): 50S ribosomal protein L3 [K02906]
  rplD (AMJ98_CH01712): 50S ribosomal protein L4 [K02926]
  rplE (AMJ98_CH01723): 50S ribosomal protein L5 [K02931]
  rplF (AMJ98_CH01726): 50S ribosomal protein L6 [K02933]
  rplI (AMJ98_CH01485): 50S ribosomal protein L9 [K02939]
  rplJ (AMJ98_CH01699): 50S ribosomal protein L10 [K02864]
  rplK (AMJ98_CH01696): 50S ribosomal protein L11 [K02867]
  rplL (AMJ98_CH01700): 50S ribosomal protein L7/L12 [K02935]
  rplM (AMJ98_CH01601): 50S ribosomal protein L13 [K02871]
  rplN (AMJ98_CH01721): 50S ribosomal protein L14 [K02874]
  rplO (AMJ98_CH01730): 50S ribosomal protein L15 [K02876]
  rplP (AMJ98_CH01718): 50S ribosomal protein L16 [K02878]
  rplQ (AMJ98_CH01739): 50S ribosomal protein L17 [K02879]
  rplR (AMJ98_CH01727): 50S ribosomal protein L18 [K02881]
  rplS (AMJ98_CH04188): 50S ribosomal protein L19 [K02884]
  rplT (AMJ98_CH00273): 50S ribosomal protein L20 [K02887]
  rplU (AMJ98_CH04295): 50S ribosomal protein L21 [K02888]
  rplV (AMJ98_CH01716): 50S ribosomal protein L22 [K02890]
  rplW (AMJ98_CH01713): 50S ribosomal protein L23 [K02892]
  rplX (AMJ98_CH01722): 50S ribosomal protein L24 [K02895]
  rplY (AMJ98_CH03182): 50S ribosomal protein L25 [K02897]
  rpmA (AMJ98_CH04296): 50S ribosomal protein L27 [K02899]
  rpmB (AMJ98_CH04040): 50S ribosomal protein L28 [K02902]
  rpmC (AMJ98_CH01719): 50S ribosomal protein L29 [K02904]
  rpmD (AMJ98_CH01729): 50S ribosomal protein L30 [K02907]
  rpmE (AMJ98_CH03729): 50S ribosomal protein L31 [K02909]
  rpmF (AMJ98_CH04243): 50S ribosomal protein L32 [K02911]
  rpmG (AMJ98_CH01664): 50S ribosomal protein L33 [K02913]
  rpmI (AMJ98_CH00272): 50S ribosomal protein L35 [K02916]
  rpmJ (AMJ98_CH03757): 50S ribosomal protein L36 [K02919]

This pathway is Ribosome - Rhizobium sp. N1341.
KEGG pathway rhn03010
Class: Genetic Information Processing > Translation
